SRR9206445.asm1 (Gibbons-Lab/2021_microbiome_course_data): Cell Envelope Biosynthesis
Organism: an organism or community that the file does not name
44 reactions and 32 genes.
The model file names no subsystems; reactions are grouped by the subsystem or pathway that their identifiers have in BiGG, VMH, KEGG or MetaCyc, so a group may be only a fragment of its pathway.

reaction | equation | compartment | EC | gene rule | PMID
3-hydroxyacyl-[acyl-carrier-protein] dehydratase (n-C8:0) | (R)-3-Hydroxyoctanoyl-[acyl-carrier protein] -> H2O + Trans-Oct-2-enoyl-[acyl-carrier protein] | cytosol | 2.3.1.-, 2.3.1.85, 2.3.1.86, 4.2.1.58, 4.2.1.59, 4.2.1.61 | k141_30_70 | -
Enoyl-[acyl-carrier-protein] reductase (NADH) (n-C8:0) | H+ + NADH + Trans-Oct-2-enoyl-[acyl-carrier protein] -> NAD+ + Octanoyl-ACP (n-C8:0ACP) | cytosol | 2.3.1.- | k141_33_44 | -
Fatty-acyl-ACP hydrolase | H2O + Octanoyl-ACP (n-C8:0ACP) -> Acyl carrier protein + H+ + Octanoate (n-C8:0) | cytosol | 3.1.2.21 | - | -
Acyl-[acyl-carrier-protein] synthetase  (n-C14:1) | Acyl carrier protein + ATP + Tetradecenoate (n-C14:1) -> AMP + Diphosphate + Cis-tetradec-7-enoyl-[acyl-carrier protein] (n-C14:1) | cytosol | 6.2.1.20 | k141_58_43 or k141_68_104 or (k141_13_4 and k141_68_104) | -
Acyl-[acyl-carrier-protein] synthetase  (n-C16:1) | Acyl carrier protein + ATP + Hexadecenoate (n-C16:1) -> AMP + Cis-hexadec-9-enoyl-[acyl-carrier protein] (n-C16:1) + Diphosphate | cytosol | - | k141_58_43 or k141_68_104 or (k141_13_4 and k141_68_104) | -
Acyl-[acyl-carrier-protein] synthetase  (n-C12:0) | Acyl carrier protein + ATP + Dodecanoate (n-C12:0) -> AMP + Dodecanoyl-ACP (n-C12:0ACP) + Diphosphate | cytosol | 6.2.1. | k141_58_43 or k141_68_104 or (k141_13_4 and k141_68_104) | -
Acyl-[acyl-carrier-protein] synthetase  (n-C8:0) | Acyl carrier protein + ATP + Octanoate (n-C8:0) -> AMP + Octanoyl-ACP (n-C8:0ACP) + Diphosphate | cytosol | 6.2.1. | k141_58_43 or k141_68_104 or (k141_13_4 and k141_68_104) | -
D-alanine-D-alanine ligase (reversible) | 2 D-Alanine + ATP <-> ADP + D-Alanyl-D-alanine + H+ + Phosphate | cytosol | 6.3.2.4 | k141_38_51 or k141_5_39 or k141_79_25 | -
UDP-N-acetylmuramoyl-L-alanyl-D-glutamyl-meso-2,6-diaminopimeloyl-D-alanyl-D-alanine synthetase | D-Alanyl-D-alanine + ATP + UDP-N-acetylmuramoyl-L-alanyl-D-gamma-glutamyl-meso-2,6-diaminopimelate -> ADP + H+ + Phosphate + UDP-N-acetylmuramoyl-L-alanyl-D-glutamyl-meso-2,6-diaminopimeloyl-D-alanyl-D-alanine | cytosol | 6.3.2.10 | k141_103_57 | -
Phospho-N-acetylmuramoyl-pentapeptide-transferase (meso-2,6-diaminopimelate) | Undecaprenyl phosphate + UDP-N-acetylmuramoyl-L-alanyl-D-glutamyl-meso-2,6-diaminopimeloyl-D-alanyl-D-alanine -> Undecaprenyl-diphospho-N-acetylmuramoyl-L-alanyl-D-glutamyl-meso-2,6-diaminopimeloyl-D-alanyl-D-alanine + UMP | cytosol | 2.7.8.13 | k141_34_63 | -
UDP-N-acetylglucosamine-N-acetylmuramyl-(pentapeptide)pyrophosphoryl-undecaprenol N-acetylglucosamine transferase | UDP-N-acetyl-D-glucosamine + Undecaprenyl-diphospho-N-acetylmuramoyl-L-alanyl-D-glutamyl-meso-2,6-diaminopimeloyl-D-alanyl-D-alanine -> H+ + Undecaprenyl-diphospho-N-acetylmuramoyl-(N-acetylglucosamine)-L-ala-D-glu-meso-2,6-diaminopimeloyl-D-ala-D-ala + UDP | cytosol | 2.4.1.227 | k141_34_67 | -
Fatty-acid-CoA ligase (decanoate transport via vectoral Co-A coupling) | ATP [cytosol] + CoA [cytosol] + Decanoate (n-C10:0) [periplasm] + H+ [periplasm] -> AMP [cytosol] + Decanoyl-CoA (n-C10:0CoA) [cytosol] + H+ [cytosol] + Diphosphate [cytosol] | several | - | k141_47_41 or k141_51_121 or k141_58_43 or k141_91_48 | -
Fatty-acid-CoA thioesterase (decanoate) | Decanoyl-CoA (n-C10:0CoA) + H2O -> CoA + Decanoate (n-C10:0) + H+ | cytosol | 3.1.2.2 | - | -
Fatty-acid-CoA ligase (dodecanoate transport via vectoral Co-A coupling) | ATP [cytosol] + CoA [cytosol] + Dodecanoate (n-C12:0) [periplasm] + H+ [periplasm] -> AMP [cytosol] + Dodecanoyl-CoA (n-C12:0CoA) [cytosol] + H+ [cytosol] + Diphosphate [cytosol] | several | - | k141_47_41 or k141_51_121 or k141_58_43 or k141_91_48 | -
Fatty-acid-CoA thioesterase (dodecanoate) | Dodecanoyl-CoA (n-C12:0CoA) + H2O -> CoA + Dodecanoate (n-C12:0) + H+ | cytosol | 3.1.2.2 | - | -
Fatty-acid-CoA ligase (tetradecanoate transport via vectoral Co-A coupling) | ATP [cytosol] + CoA [cytosol] + H+ [periplasm] + Tetradecanoate (n-C14:0) [periplasm] -> AMP [cytosol] + H+ [cytosol] + Diphosphate [cytosol] + Tetradecanoyl-CoA (n-C14:0CoA) [cytosol] | several | - | k141_47_41 or k141_51_121 or k141_58_43 or k141_91_48 | -
Fatty-acid-CoA thioesterase (tetradecanoate) | H2O + Tetradecanoyl-CoA (n-C14:0CoA) -> CoA + H+ + Tetradecanoate (n-C14:0) | cytosol | 3.1.2.2 | - | -
Fatty-acid-CoA ligase (tetradecenoate transport via vectoral Co-A coupling) | ATP [cytosol] + CoA [cytosol] + H+ [periplasm] + Tetradecenoate (n-C14:1) [periplasm] -> AMP [cytosol] + H+ [cytosol] + Diphosphate [cytosol] + Tetradecenoyl-CoA (n-C14:1CoA) [cytosol] | several | - | k141_47_41 or k141_51_121 or k141_58_43 or k141_91_48 | -
Fatty-acid-CoA thioesterase (tetradecenoate) | H2O + Tetradecenoyl-CoA (n-C14:1CoA) -> CoA + H+ + Tetradecenoate (n-C14:1) | cytosol | - | - | -
Fatty-acid-CoA ligase (hexadecanoate transport via vectoral Co-A coupling) | ATP [cytosol] + CoA [cytosol] + H+ [periplasm] + Hexadecanoate (n-C16:0) [periplasm] -> AMP [cytosol] + H+ [cytosol] + Palmitoyl-CoA (n-C16:0CoA) [cytosol] + Diphosphate [cytosol] | several | - | k141_47_41 or k141_51_121 or k141_58_43 or k141_91_48 | -
Fatty-acid-CoA thioesterase (hexadecanoate) | H2O + Palmitoyl-CoA (n-C16:0CoA) -> CoA + H+ + Hexadecanoate (n-C16:0) | cytosol | 3.1.2.2, 3.1.2.22 | - | -
Fatty-acid-CoA ligase (hexadecenoate transport via vectoral Co-A coupling) | ATP [cytosol] + CoA [cytosol] + H+ [periplasm] + Hexadecenoate (n-C16:1) [periplasm] -> AMP [cytosol] + H+ [cytosol] + Hexadecenoyl-CoA (n-C16:1CoA) [cytosol] + Diphosphate [cytosol] | several | - | k141_47_41 or k141_51_121 or k141_58_43 or k141_91_48 | -
Fatty-acid-CoA thioesterase (hexadecenoate) | H2O + Hexadecenoyl-CoA (n-C16:1CoA) -> CoA + H+ + Hexadecenoate (n-C16:1) | cytosol | - | - | -
Fatty-acid-CoA ligase (octadecanoate transport via vectoral Co-A coupling) | ATP [cytosol] + CoA [cytosol] + H+ [periplasm] + Octadecanoate (n-C18:0) [periplasm] -> AMP [cytosol] + H+ [cytosol] + Diphosphate [cytosol] + Stearoyl-CoA (n-C18:0CoA) [cytosol] | several | - | k141_47_41 or k141_51_121 or k141_58_43 or k141_91_48 | -
Fatty-acid-CoA thioesterase (octadecanoate) | H2O + Stearoyl-CoA (n-C18:0CoA) -> CoA + H+ + Octadecanoate (n-C18:0) | cytosol | 3.1.2.2 | - | -
Fatty-acid-CoA ligase (octadecenoate transport via vectoral Co-A coupling) | ATP [cytosol] + CoA [cytosol] + H+ [periplasm] + Octadecenoate (n-C18:1) [periplasm] -> AMP [cytosol] + H+ [cytosol] + Octadecenoyl-CoA (n-C18:1CoA) [cytosol] + Diphosphate [cytosol] | several | - | k141_47_41 or k141_51_121 or k141_58_43 or k141_91_48 | -
Fatty-acid-CoA ligase (hexanoate transport via vectoral Co-A coupling) | ATP [cytosol] + CoA [cytosol] + H+ [periplasm] + Hexanoate (n-C6:0) [periplasm] -> AMP [cytosol] + H+ [cytosol] + Hexanoyl-CoA (n-C6:0CoA) [cytosol] + Diphosphate [cytosol] | several | - | k141_47_41 or k141_51_121 or k141_58_43 or k141_91_48 | -
Fatty-acid-CoA thioesterase (hexanoate) | H2O + Hexanoyl-CoA (n-C6:0CoA) -> CoA + H+ + Hexanoate (n-C6:0) | cytosol | - | - | -
Fatty-acid-CoA ligase (octanoate transport via vectoral Co-A coupling) | ATP [cytosol] + CoA [cytosol] + H+ [periplasm] + Octanoate (n-C8:0) [periplasm] -> AMP [cytosol] + H+ [cytosol] + Octanoyl-CoA (n-C8:0CoA) [cytosol] + Diphosphate [cytosol] | several | - | k141_47_41 or k141_51_121 or k141_58_43 or k141_91_48 | -
Glucosamine-1-phosphate N-acetyltransferase | Acetyl-CoA + D-Glucosamine 1-phosphate -> N-Acetyl-D-glucosamine 1-phosphate + CoA + H+ | cytosol | 2.3.1.157, 2.3.1.4 | k141_79_37 or k141_91_23 or k141_95_30 | -
UDP-N-acetylglucosamine diphosphorylase | N-Acetyl-D-glucosamine 1-phosphate + H+ + UTP -> Diphosphate + UDP-N-acetyl-D-glucosamine | cytosol | 2.7.7.23 | k141_79_37 or k141_91_23 or k141_95_30 | -
UDP-N-acetylglucosamine 1-carboxyvinyltransferase | Phosphoenolpyruvate + UDP-N-acetyl-D-glucosamine -> Phosphate + UDP-N-acetyl-3-O-(1-carboxyvinyl)-D-glucosamine | cytosol | 2.5.1.7 | k141_38_5 | -
UDP-N-acetylenolpyruvoylglucosamine reductase | H+ + NADPH + UDP-N-acetyl-3-O-(1-carboxyvinyl)-D-glucosamine -> NADP+ + UDP-N-acetylmuramate | cytosol | 1.3.1.98 | k141_124_25 | -
UDP-N-acetylmuramoyl-L-alanine synthetase | L-Alanine + ATP + UDP-N-acetylmuramate -> ADP + H+ + Phosphate + UDP-N-acetylmuramoyl-L-alanine | cytosol | 6.3.2.8 | k141_34_65 or k141_34_69 | -
UDP-N-acetylmuramoyl-L-alanyl-D-glutamate synthetase | ATP + D-Glutamate + UDP-N-acetylmuramoyl-L-alanine -> ADP + H+ + Phosphate + UDP-N-acetylmuramoyl-L-alanyl-D-glutamate | cytosol | 6.3.2.9 | k141_34_65 | -
UDP-N-acetylmuramoyl-L-alanyl-D-glutamyl-meso-2,6-diaminopimelate synthetase | Meso-2,6-Diaminoheptanedioate + ATP + UDP-N-acetylmuramoyl-L-alanyl-D-glutamate -> ADP + H+ + Phosphate + UDP-N-acetylmuramoyl-L-alanyl-D-gamma-glutamyl-meso-2,6-diaminopimelate | cytosol | 6.3.2.13 | k141_34_62 | -
UTP-glucose-1-phosphate uridylyltransferase (irreversible) | D-Glucose 1-phosphate + H+ + UTP -> Diphosphate + UDPglucose | cytosol | 2.7.7.64, 2.7.7.9 | k141_91_10 or k141_95_30 | -
Glutamine-fructose-6-phosphate transaminase | D-Fructose 6-phosphate + L-Glutamine -> D-Glucosamine 6-phosphate + L-Glutamate | cytosol | 2.6.1.16 | k141_57_51 | -
Phosphoglucosamine mutase | D-Glucosamine 1-phosphate <-> D-Glucosamine 6-phosphate | cytosol | 5.4.2.10 | k141_12_21 or k141_33_37 | -
Glutamate racemase | D-Glutamate <-> L-Glutamate | cytosol | 5.1.1.3 | k141_5_30 | -
Mannose-1-phosphate guanylyltransferase (GDP) | GDP + H+ + D-Mannose 1-phosphate -> GDP-D-mannose + Phosphate | cytosol | 2.7.7.22 | k141_51_122 or k141_57_55 or k141_91_10 | -
Myo-inositol 1-phosphatase | H2O + 1D-myo-Inositol 1-phosphate -> Myo-Inositol + Phosphate | cytosol | 3.1.3.25 | k141_51_102 | -
Undecaprenyl-diphosphatase | H2O + Undecaprenyl diphosphate -> H+ + Phosphate + Undecaprenyl phosphate | cytosol | - | k141_46_9 or k141_92_57 | -
Undecaprenyl-diphosphatase (periplasm) | H2O + Undecaprenyl diphosphate -> H+ + Phosphate + Undecaprenyl phosphate | extracellular space | - | k141_92_57 | -